Path2Models BMID000000140398: Dioxin degradation
Organism: Spirochaeta thermophila (strain ATCC 49972 / DSM 6192 / RI 19.B1)
5 reactions and 1 gene.
The model assigns no subsystems; reactions are grouped by the KEGG pathway of their KEGG reaction, so a group may be only a fragment of its pathway. Arrows are two-way because the pipeline did not curate directions.

reaction | equation | compartment | EC | gene rule | PMID
biphenyl,NADH2:oxygen oxidoreductase (2,3-hydroxylating) | H(+) + NADH(2-) + biphenyl + dioxygen <-> (1S,2R)-3-phenylcyclohexa-3,5-diene-1,2-diol + NAD(+) | intracellular | 1.14.12.18 | STHERM_c05740 | -
biphenyl,NADH:oxygen oxidoreductase (2,3-hydroxylating) | H(+) + biphenyl + dioxygen + NADPH <-> (1S,2R)-3-phenylcyclohexa-3,5-diene-1,2-diol + NADP(+) | intracellular | 1.14.12.18 | STHERM_c05740 | -
R05262 | H(+) + dioxygen + NADPH + 4-chlorobiphenyl <-> NADP(+) + (1S,2R)-3-(4-chlorophenyl)cyclohexa-3,5-diene-1,2-diol | intracellular | 1.14.12.18 | STHERM_c05740 | -
biphenyl,NADH:oxygen oxidoreductase (2,3-hydroxylating) | H(+) + NADH(2-) + dioxygen + 4-chlorobiphenyl <-> (1S,2R)-3-(4-chlorophenyl)cyclohexa-3,5-diene-1,2-diol + NAD(+) | intracellular | 1.14.12.18 | STHERM_c05740 | -
acetaldehyde:NAD+ oxidoreductase (CoA-acetylating) | H(+) + NADH(2-) + acetyl-CoA(4-) <-> CoA + acetaldehyde + NAD(+) | intracellular | 1.2.1.10 | - | -